S-methyl-5-thio-alpha-D-ribose 1-phosphate degradation II in an organism or community that the file does not name
Subsystem of R_intestinalis_L182 (cumbof/muODE), a genome-scale metabolic model of an organism or community that the file does not name. It holds 5 reactions and 6 genes.

- MTTL + O-Acetyl-L-homoserine => H+ + L-Methionine + Acetate in the cytosol. O-acetyl-L-homoserine:methanethiol 3-amino-3-carboxypropyltransferase (EC 2.5.1.49), encoded by LR027880_1_2646 or LR027880_1_299 or LR027880_1_3465 or LR027880_1_359.
- O-Acetyl-L-homoserine + H2S => Acetate + Homocysteine in the cytosol. O-acetyl-L-homoserine:hydrogen sulfide S-(3-amino-3-carboxypropyl)transferase (EC 2.5.1.49), encoded by LR027880_1_2646 or LR027880_1_299 or LR027880_1_3465 or LR027880_1_359.
- methylthioribose-1-phosphate <=> methylthioribulose-1-phosphate in the cytosol. 5-Methylthio-5-deoxy-D-ribose-1-phosphate ketol-isomerase (EC 5.3.1.23), encoded by LR027880_1_3272.
- O-Acetyl-L-serine + H2S2O3 + trdrd => H+ + Acetate + L-Cysteine + Sulfite + trdox in the cytosol. O3-acetyl-L-serine:thiosulfate 2-amino-2-carboxyethyltransferase (reducing, L-cysteine-forming) (EC 2.5.1.49), encoded by LR027880_1_2646 or LR027880_1_299 or LR027880_1_3465 or LR027880_1_359 or LR027880_1_360.
- 5-Deoxyribose-1-phosphate <=> 5-deoxy-D-ribulose-1-phosphate-c0 in the cytosol. S-methyl-5-thioribose-1-phosphate isomerase (EC 5.3.1.23), encoded by LR027880_1_3272.